1235793.0 (lanl/friendlyNets): Porphyrin and chlorophyll metabolism
Organism: Lachnospiraceae bacterium MD335
32 reactions and 19 genes.
The model file names no subsystems; reactions are grouped by the subsystem or pathway that their identifiers have in BiGG, VMH, KEGG or MetaCyc, so a group may be only a fragment of its pathway.

- Cob(I)yrinate diamide + ATP + H+ -> Triphosphate + Adenosyl cobyrinate diamide in the cytosol. ATP:cob(I)yrinic acid-a,c-diamide Cobeta-adenosyltransferase (EC 2.5.1.17), encoded by EOS51763.1 or EOS45047.1.
- 4 H2O + 4 ATP + 4 L-Glutamine + Adenosyl cobyrinate diamide -> 4 ADP + 4 Phosphate + 4 L-Glutamate + 4 H+ + Adenosylcobyric acid in the cytosol. adenosylcobyric acid synthase (glutamine-hydrolysing) (EC 6.3.5.10), encoded by EOS46409.1.
- tRNA-Glu + ATP + L-Glutamate -> L-Glutamyl-tRNA-Glu + PPi + AMP + H+ in the cytosol. L-Glutamate:tRNA(Glu) ligase (AMP-forming) (EC 6.1.1.17, 6.1.1.24), encoded by EOS39647.1 or EOS39647.1.
- (R)-1-Aminopropan-2-yl phosphate + Adenosylcobyric acid + ATP -> Adenosyl cobinamide phosphate + ADP + Phosphate + H+ in the cytosol. adenosylcobyric acid:(R)-1-aminopropan-2-yl phosphate ligase (EC 6.3.1.10), encoded by EOS46415.1.
- GTP + Adenosyl cobinamide phosphate -> Adenosylcobinamide-GDP + PPi + H+ in the cytosol. Adenosyl cobinamide phosphate guanyltransferase (EC 2.7.7.62), encoded by EOS46411.1.
- alpha-Ribazole + Adenosylcobinamide-GDP <-> Calomide + H+ + GMP in the cytosol. Adenosylcobalamin 5'-phosphate synthase (EC 2.7.8.26), encoded by EOS46412.1.
- 1-Aminopropan-2-ol + ATP + Adenosylcobyric acid -> ADP + Phosphate + H+ + Adenosyl cobinamide in the cytosol. adenosylcobyric acid:(R)-1-aminopropan-2-ol ligase (ADP-forming) (EC 6.3.1.10), encoded by EOS46415.1.
- Adenosyl cobinamide + ATP -> ADP + H+ + Adenosyl cobinamide phosphate in the cytosol. Adenosyl cobinamide kinase (EC 2.7.1.156), encoded by EOS46411.1.
- GTP + Adenosyl cobinamide -> GDP + H+ + Adenosyl cobinamide phosphate in the cytosol. rxn04413 (EC 2.7.1.156), encoded by EOS46411.1.
- L-Threonine phosphate + H+ -> CO2 + (R)-1-Aminopropan-2-yl phosphate in the cytosol. L-threonine-O-3-phosphate carboxy-lyase (EC 4.1.1.81), encoded by EOS46416.1.
- Cobinamide + ATP + H+ -> Triphosphate + Adenosyl cobinamide in the cytosol. ATP:cobinamide Cobeta-adenosyltransferase (EC 2.5.1.17), encoded by EOS51763.1 or EOS45047.1.
- ATP + Cbl -> Calomide + Triphosphate in the cytosol. ATP:cob(I)alamin Co-beta-adenosyltransferase (EC 2.5.1.17), encoded by EOS51763.1 or EOS45047.1.
- Dimethylbenzimidazole + Nicotinate ribonucleotide <-> H+ + Niacin + alpha-Ribazole 5'-phosphate in the cytosol. Nicotinate-nucleotide:dimethylbenzimidazole phospho-D-ribosyltransferase (EC 2.4.2.21), encoded by EOS46410.1.
- alpha-Ribazole 5'-phosphate + H2O -> alpha-Ribazole + Phosphate in the cytosol. alpha-ribazole 5-phosphate phosphatase (EC 3.1.3.73), encoded by EOS46414.1.
- Cobalt-precorrin 3 + S-Adenosyl-L-methionine <-> S-Adenosyl-homocysteine + Cobalt-precorrin 4 in the cytosol. precorrin-3B C17-methyltransferase (EC 2.1.1.131), encoded by EOS46421.1.
- S-Adenosyl-L-methionine + Cobalt-precorrin 4 <-> S-Adenosyl-homocysteine + Cobalt-precorrin 5 + H+ in the cytosol. cobalt-precorrin-4 methyltransferase (EC 2.1.1.133), encoded by EOS46419.1.
- S-Adenosyl-L-methionine + Cobalt-precorrin 5B <-> Cobalt-precorrin 6 + S-Adenosyl-homocysteine + H+ in the cytosol. S-adenosyl-L-methionine:cobalt-precorrin-5B (C1)-methyltransferase (EC 2.1.1.195), encoded by EOS46418.1.
- Cobalt-precorrin 6B + S-Adenosyl-L-methionine <-> S-Adenosyl-homocysteine + H+ + Cobalt-precorrin 7 in the cytosol. rxn07588 (EC 2.1.1.-, 2.1.1.132), encoded by EOS46422.1.
- S-Adenosyl-L-methionine + Cobalt-precorrin 7 <-> S-Adenosyl-homocysteine + H+ + Cobalt-precorrin 8 in the cytosol. S-adenosyl-L-methionine:cobalt-precorrin-7 C5-methyltransferase (EC 2.1.1.289), encoded by EOS46422.1.
- Cobalt-precorrin 8 + 2 H+ <-> Cobyrinate in the cytosol. precorrin-8X methylmutase (EC 5.4.1.2, 5.4.99.60), encoded by EOS46417.1.
- 2 H2O + 2 ATP + 2 L-Glutamine + Cobyrinate -> Cob(II)yrinate diamide + 2 ADP + 2 Phosphate + 2 L-Glutamate + 2 H+ in the cytosol. cobyrinate:L-glutamine amido-ligase (ADP-forming) (EC 6.3.5.11), encoded by EOS46423.1.
- Cobalt-precorrin 7 + S-Adenosyl-L-methionine -> CO2 + S-Adenosyl-homocysteine + Cobalt-precorrin 8 in the cytosol. S-adenosyl-L-methionine:precorrin-7 C15-methyltransferase (C-12-decarboxylating) (EC 2.1.1.196), encoded by EOS46422.1.
- NADPH + H+ + Cobalt-precorrin 6 <-> NADP + Cobalt-precorrin 6B in the cytosol. precorrin-6A reductase (EC 1.3.1.54), encoded by EOS46422.1.
- H2O + Cobalt-precorrin 5 <-> Acetaldehyde + Cobalt-precorrin 5B in the cytosol. cobalt-precorrin 5A acylhydrolase (EC 3.7.1.12), encoded by EOS46420.1.
- 2 5-Aminolevulinate -> 2 H2O + H+ + Porphobilinogen in the cytosol. 5-aminolevulinate hydro-lyase (adding 5-aminolevulinate and cyclizing; porphobilinogen-forming) (EC 4.2.1.24), no gene assigned.
- 4 Porphobilinogen + H2O -> Hydroxymethylbilane + 4 NH3 in the cytosol. porphobilinogen:(4-[2-carboxyethyl]-3-[carboxymethyl]pyrrol-2-yl)methyltransferase (hydrolysing) (EC 2.5.1.61, 4.3.1.8), no gene assigned.
- Hydroxymethylbilane -> UroporphyrinogenIII + H2O in the cytosol. Hydroxymethylbilane hydro-lyase(cyclizing) (EC 4.2.1.75), no gene assigned.
- 2 S-Adenosyl-L-methionine + UroporphyrinogenIII -> 2 S-Adenosyl-homocysteine + H+ + Precorrin 2 in the cytosol. S-Adenosyl-L-methionine:uroporphyrin-III C-methyltransferase (EC 2.1.1.107), no gene assigned.
- Precorrin 2 + NAD -> NADH + 2 H+ + Sirohydrochlorin in the cytosol. S-Adenosyl-L-methionine:uroporphyrin-III C-methyltransferase (EC 1.3.1.76), no gene assigned.
- Co2+ + Sirohydrochlorin <-> Cobalt-precorrin 2 + 2 H+ in the cytosol. sirohydrochlorin cobalt-lyase (EC 4.99.1.3), encoded by EOS46405.1 or EOS46404.1.
- Sirohydrochlorin + Fe2+ -> 2 H+ + Siroheme in the cytosol. S-Adenosyl-L-methionine:uroporphyrin-III C-methyltransferase (EC 4.99.1.4), no gene assigned.
- 7(1)-Hydroxychlorophyll a + NADP -> Chlorophyll b + NADPH + H+ in the cytosol. 7(1)-hydroxychlorophyll-a:NADP+ oxidoreductase (EC 1.1.1.294), no gene assigned.